formaldehyde oxidation VI (H4MPT pathway) in an organism or community that the file does not name
Subsystem of metaCyc (sthiele/pyasp), a genome-scale metabolic model of an organism or community that the file does not name. It holds 3 reactions.
The model file names no subsystems; reactions are grouped by the subsystem or pathway that their identifiers have in BiGG, VMH, KEGG or MetaCyc, so a group may be only a fragment of its pathway.

1. rxn07847 (RXN-2882)
   formaldehyde: CH2O + tetrahydromethanopterin: C30H42N6O16P ⇌ 5,10-methylene-tetrahydromethanopterin: C31H42N6O16P + H2O: H2O  (CCO-CYTOSOL)

2. rxn07848 (RXN-2883)
   5,10-methylene-tetrahydromethanopterin: C31H42N6O16P + NAD(P)+: ⇌ 5,10-methenyltetrahydromethanopterin: C31H41N6O16P + NAD(P)H: HNAD(P)+  (CCO-CYTOSOL)

3. RXN-2884
   5-formyl-tetrahydromethanopterin: C31H42N6O17P + H2O: H2O ⇌ H+: H + formate: CHO2 + tetrahydromethanopterin: C30H42N6O16P  (CCO-CYTOSOL)